One subsystem of 2702.176 (emmamglass/bacterialvaginosis_interactions), a genome-scale metabolic model of Gardnerella vaginalis: 4 reactions and 5 genes.
The model file names no subsystems; reactions are grouped by the subsystem or pathway that their identifiers have in BiGG, VMH, KEGG or MetaCyc, so a group may be only a fragment of its pathway.
Gene identifiers with a prefix, such as ctet:BN906_02139, appear to be sequence matches in KEGG and can belong to other species.

- Phosphatidylglycerol + Diglucosyl-diacylglycerol <=> Glycerophosphoglycoglycerolipid + 1,2-Diacyl-sn-glycerol in the cytosol. Phosphatidylglycerol:Membrane-Derived-Oligosaccharide-D-Glucose Glycerophosphotransferase (EC 2.7.8.20), encoded by ctet:BN906_02139.
- UDP-glucose + 1,2-Diacyl-sn-glycerol <=> Glcbeta1->3acyl2Gro + UDP in the cytosol. UDPglucose:1,2-diacylglycerol 3-D-glucosyltransferase (EC 2.4.1.157, 2.4.1.336), encoded by gvg:HMPREF0421_20434.
- ATP + 1,2-Diacyl-sn-glycerol <=> 1,2-diacyl-sn-glycerol 3-phosphate + ADP + H+ in the cytosol. ATP:1,2-diacylglycerol 3-phosphotransferase (EC 2.7.1.107), encoded by bdn:BBDE_0462.
- Glycerol-3-phosphate + H2O => Glycerol + Phosphate in the cytosol. Sn-Glycerol-3-Phosphate Phosphohydrolase (EC 3.1.3.21), encoded by goq:ACH46_11765 or gvh:HMPREF9231_0959.

Genes: gvg:HMPREF0421_20434, ctet:BN906_02139, bdn:BBDE_0462, goq:ACH46_11765, gvh:HMPREF9231_0959

Subsystem: Glycerolipid metabolism